Glycerolipid metabolism in Homo sapiens
Subsystem of blankName (saracardoso/Metabolic_Models), a genome-scale metabolic model of Homo sapiens. It holds 74 reactions and 66 genes.

- glyceraldehyde + H+ + NADPH <=> glycerol + NADP+ in the cytosol. MAR00453 (EC 1.1.1.1, 1.1.1.2, 1.1.1.21, 1.1.1.72), encoded by AKR1B1 or AKR1A1 or ADH6 or ADH1A or ADH7 or ADH1B or ADH5 or AKR1B10 or ADH4 or ADH1C. PMID 11716357, 6753936, 6815419, 8916913, 9693960. KEGG R01041; MetaNetX MNXR95711.
- glyceraldehyde + H2O + NAD+ => glycerate + 2 H+ + NADH in the cytosol. MAR00456 (EC 1.2.1.3), encoded by ALDH3A2 or ALDH2 or ALDH1B1 or ALDH9A1 or ALDH7A1. PMID 12705826, 170276, 6189823, 6285247, 8155713. KEGG R01752; MetaNetX MNXR100310. Closed in the default model.
- glycerol + NADP+ => glyceraldehyde + H+ + NADPH in the mitochondria. MAR00458 (EC 1.1.1.1, 1.1.1.2, 1.1.1.21, 1.1.1.72), encoded by AKR1B1 or AKR1A1 or ADH6 or ADH1A or ADH7 or ADH1B or ADH5 or AKR1B10 or ADH4 or ADH1C. PMID 11716357, 6753936, 6815419, 8916913, 9693960. KEGG R01041; MetaNetX MNXR95711. Closed in the default model.
- glyceraldehyde + H2O + NAD+ => glycerate + 2 H+ + NADH in the mitochondria. MAR00459 (EC 1.2.1.3), encoded by ALDH3A2 or ALDH2 or ALDH1B1 or ALDH9A1 or ALDH7A1. PMID 12705826, 170276, 6189823, 6285247, 8155713. KEGG R01752; MetaNetX MNXR100310. Closed in the default model.
- lauroyl-CoA + sn-glycerol-3-phosphate => 1-acylglycerol-3P-laur + CoA in the cytosol. MAR00486 (EC 2.3.1.15), encoded by GPAM or GPAT3 or GPAT4 or GPAT2. PMID 12573444, 17170135, 17389595. Closed in the default model.
- sn-glycerol-3-phosphate + tridecanoyl-CoA => 1-acylglycerol-3P-tridec + CoA in the cytosol. MAR00487 (EC 2.3.1.15), encoded by GPAM or GPAT3 or GPAT4 or GPAT2. PMID 12573444, 17170135, 17389595. Closed in the default model.
- myristoyl-CoA + sn-glycerol-3-phosphate => 1-acylglycerol-3P-myrist + CoA in the cytosol. MAR00488 (EC 2.3.1.15), encoded by GPAM or GPAT3 or GPAT4 or GPAT2. PMID 12573444, 17170135, 17389595. Closed in the default model.
- (9E)-tetradecenoyl-CoA + sn-glycerol-3-phosphate => 1-acylglycerol-3P-9-tetrade + CoA in the cytosol. MAR00489 (EC 2.3.1.15), encoded by GPAM or GPAT3 or GPAT4 or GPAT2. PMID 12573444, 17170135, 17389595. Closed in the default model.
- (7Z)-tetradecenoyl-CoA + sn-glycerol-3-phosphate => 1-acylglycerol-3P-7-tetrade + CoA in the cytosol. MAR00490 (EC 2.3.1.15), encoded by GPAM or GPAT3 or GPAT4 or GPAT2. PMID 12573444, 17170135, 17389595. Closed in the default model.
- 5-tetradecenoyl-CoA + sn-glycerol-3-phosphate => 1-acylglycerol-3P-5-tetrade + CoA in the cytosol. MAR00491 (EC 2.3.1.15), encoded by GPAM or GPAT3 or GPAT4 or GPAT2. PMID 12573444, 17170135, 17389595. Closed in the default model.
- pentadecanoyl-CoA + sn-glycerol-3-phosphate => 1-acylglycerol-3P-pentade + CoA in the cytosol. MAR00492 (EC 2.3.1.15), encoded by GPAM or GPAT3 or GPAT4 or GPAT2. PMID 12573444, 17170135, 17389595. Closed in the default model.
- palmitoyl-CoA + sn-glycerol-3-phosphate => 1-acylglycerol-3P-palm + CoA in the cytosol. MAR00493 (EC 2.3.1.15), encoded by GPAM or GPAT3 or GPAT4 or GPAT2. PMID 12573444, 17170135, 17389595. Closed in the default model.
- palmitoleoyl-CoA + sn-glycerol-3-phosphate => 1-acylglycerol-3P-palmn + CoA in the cytosol. MAR00494 (EC 2.3.1.15), encoded by GPAM or GPAT3 or GPAT4 or GPAT2. PMID 12573444, 17170135, 17389595. Closed in the default model.
- 7-hexadecenoyl-CoA + sn-glycerol-3-phosphate => 1-acylglycerol-3P-7-hexade + CoA in the cytosol. MAR00495 (EC 2.3.1.15), encoded by GPAM or GPAT3 or GPAT4 or GPAT2. PMID 12573444, 17170135, 17389595. Closed in the default model.
- heptadecanoyl-CoA + sn-glycerol-3-phosphate => 1-acylglycerol-3P-heptade + CoA in the cytosol. MAR00496 (EC 2.3.1.15), encoded by GPAM or GPAT3 or GPAT4 or GPAT2. PMID 12573444, 17170135, 17389595. Closed in the default model.
- (10Z)-heptadecenoyl-CoA + sn-glycerol-3-phosphate => 1-acylglycerol-3P-10-heptade + CoA in the cytosol. MAR00497 (EC 2.3.1.15), encoded by GPAM or GPAT3 or GPAT4 or GPAT2. PMID 12573444, 17170135, 17389595. Closed in the default model.
- 9-heptadecenoyl-CoA + sn-glycerol-3-phosphate => 1-acylglycerol-3P-9-heptade + CoA in the cytosol. MAR00498 (EC 2.3.1.15), encoded by GPAM or GPAT3 or GPAT4 or GPAT2. PMID 12573444, 17170135, 17389595. Closed in the default model.
- sn-glycerol-3-phosphate + stearoyl-CoA => 1-acylglycerol-3P-stea + CoA in the cytosol. MAR00499 (EC 2.3.1.15), encoded by GPAM or GPAT3 or GPAT4 or GPAT2. PMID 12573444, 17170135, 17389595. Closed in the default model.
- (13Z)-octadecenoyl-CoA + sn-glycerol-3-phosphate => 1-acylglycerol-3P-13-octade + CoA in the cytosol. MAR00500 (EC 2.3.1.15), encoded by GPAM or GPAT3 or GPAT4 or GPAT2. PMID 12573444, 17170135, 17389595. Closed in the default model.
- cis-vaccenoyl-CoA + sn-glycerol-3-phosphate => 1-acylglycerol-3P-cis-vac + CoA in the cytosol. MAR00501 (EC 2.3.1.15), encoded by GPAM or GPAT3 or GPAT4 or GPAT2. PMID 12573444, 17170135, 17389595. Closed in the default model.
- oleoyl-CoA + sn-glycerol-3-phosphate => 1-acylglycerol-3P-ol + CoA in the cytosol. MAR00502 (EC 2.3.1.15), encoded by GPAM or GPAT3 or GPAT4 or GPAT2. PMID 12573444, 17170135, 17389595. Closed in the default model.
- (9E)-octadecenoyl-CoA + sn-glycerol-3-phosphate => 1-acylglycerol-3P-9-octade + CoA in the cytosol. MAR00503 (EC 2.3.1.15), encoded by GPAM or GPAT3 or GPAT4 or GPAT2. PMID 12573444, 17170135, 17389595. Closed in the default model.
- (7Z)-octadecenoyl-CoA + sn-glycerol-3-phosphate => 1-acylglycerol-3P-7-octade + CoA in the cytosol. MAR00504 (EC 2.3.1.15), encoded by GPAM or GPAT3 or GPAT4 or GPAT2. PMID 12573444, 17170135, 17389595. Closed in the default model.
- (6Z,9Z)-octadecadienoyl-CoA + sn-glycerol-3-phosphate => 1-acylglycerol-3P-6,9-octa + CoA in the cytosol. MAR00505 (EC 2.3.1.15), encoded by GPAM or GPAT3 or GPAT4 or GPAT2. PMID 12573444, 17170135, 17389595. Closed in the default model.
- nonadecanoyl-CoA + sn-glycerol-3-phosphate => 1-acylglycerol-3P-nanode + CoA in the cytosol. MAR00506 (EC 2.3.1.15), encoded by GPAM or GPAT3 or GPAT4 or GPAT2. Closed in the default model.
- eicosanoyl-CoA + sn-glycerol-3-phosphate => 1-acylglycerol-3P-eico + CoA in the cytosol. MAR00507 (EC 2.3.1.15), encoded by GPAM or GPAT3 or GPAT4 or GPAT2. PMID 12573444, 17170135, 17389595. Closed in the default model.
- (13Z)-eicosenoyl-CoA + sn-glycerol-3-phosphate => 1-acylglycerol-3P-13-eicose + CoA in the cytosol. MAR00508 (EC 2.3.1.15), encoded by GPAM or GPAT3 or GPAT4 or GPAT2. PMID 12573444, 17170135, 17389595. Closed in the default model.
- (11Z)-eicosenoyl-CoA + sn-glycerol-3-phosphate => 1-acylglycerol-3P-11-eico + CoA in the cytosol. MAR00509 (EC 2.3.1.15), encoded by GPAM or GPAT3 or GPAT4 or GPAT2. PMID 12573444, 17170135, 17389595. Closed in the default model.
- 9-eicosenoyl-CoA + sn-glycerol-3-phosphate => 1-acylglycerol-3P-9-eicose + CoA in the cytosol. MAR00510 (EC 2.3.1.15), encoded by GPAM or GPAT3 or GPAT4 or GPAT2. PMID 12573444, 17170135, 17389595. Closed in the default model.
- (8Z,11Z)-eicosadienoyl-CoA + sn-glycerol-3-phosphate => 1-acylglycerol-3P-8,11-eico + CoA in the cytosol. MAR00511 (EC 2.3.1.15), encoded by GPAM or GPAT3 or GPAT4 or GPAT2. PMID 12573444, 17170135, 17389595. Closed in the default model.
- (5Z,8Z,11Z)-eicosatrienoyl-CoA + sn-glycerol-3-phosphate => 1-acylglycerol-3P-5,8,11-eico + CoA in the cytosol. MAR00512 (EC 2.3.1.15), encoded by GPAM or GPAT3 or GPAT4 or GPAT2. PMID 12573444, 17170135, 17389595. Closed in the default model.
- heneicosanoyl-CoA + sn-glycerol-3-phosphate => 1-acylglycerol-3P-heneico + CoA in the cytosol. MAR00513 (EC 2.3.1.15), encoded by GPAM or GPAT3 or GPAT4 or GPAT2. Closed in the default model.
- docosanoyl-CoA + sn-glycerol-3-phosphate => 1-acylglycerol-3P-docosa + CoA in the cytosol. MAR00514 (EC 2.3.1.15), encoded by GPAM or GPAT3 or GPAT4 or GPAT2. PMID 12573444, 17170135, 17389595. Closed in the default model.
- (13Z)-docosenoyl-CoA + sn-glycerol-3-phosphate => 1-acylglycerol-3P-13-docose + CoA in the cytosol. MAR00515 (EC 2.3.1.15), encoded by GPAM or GPAT3 or GPAT4 or GPAT2. PMID 12573444, 17170135, 17389595. Closed in the default model.
- (11Z)-docosenoyl-CoA + sn-glycerol-3-phosphate => 1-acylglycerol-3P-11-docose + CoA in the cytosol. MAR00516 (EC 2.3.1.15), encoded by GPAM or GPAT3 or GPAT4 or GPAT2. PMID 12573444, 17170135, 17389595. Closed in the default model.
- sn-glycerol-3-phosphate + tricosanoyl-CoA => 1-acylglycerol-3P-trico + CoA in the cytosol. MAR00517 (EC 2.3.1.15), encoded by GPAM or GPAT3 or GPAT4 or GPAT2. PMID 12573444, 17170135, 17389595. Closed in the default model.
- sn-glycerol-3-phosphate + tetracosanoyl-CoA => 1-acylglycerol-3P-tetraco + CoA in the cytosol. MAR00518 (EC 2.3.1.15), encoded by GPAM or GPAT3 or GPAT4 or GPAT2. PMID 12573444, 17170135, 17389595. Closed in the default model.
- (15Z)-tetracosenoyl-CoA + sn-glycerol-3-phosphate => 1-acylglycerol-3P-15-tetra + CoA in the cytosol. MAR00519 (EC 2.3.1.15), encoded by GPAM or GPAT3 or GPAT4 or GPAT2. PMID 12573444, 17170135, 17389595. Closed in the default model.
- hexacosanoyl-CoA + sn-glycerol-3-phosphate => 1-acylglycerol-3P-hexacosa + CoA in the cytosol. MAR00520 (EC 2.3.1.15), encoded by GPAM or GPAT3 or GPAT4 or GPAT2. PMID 12573444, 17170135, 17389595. Closed in the default model.
- hexacosenoyl-CoA + sn-glycerol-3-phosphate => 1-acylglycerol-3P-hexecose + CoA in the cytosol. MAR00521 (EC 2.3.1.15), encoded by GPAM or GPAT3 or GPAT4 or GPAT2. PMID 12573444, 17170135, 17389595. Closed in the default model.
- linolenoyl-CoA + sn-glycerol-3-phosphate => 1-acylglycerol-3P-linolen + CoA in the cytosol. MAR00522 (EC 2.3.1.15), encoded by GPAM or GPAT3 or GPAT4 or GPAT2. PMID 12573444, 17170135, 17389595. Closed in the default model.
- (6Z,9Z,12Z,15Z)-octadecatetraenoyl-CoA + sn-glycerol-3-phosphate => 1-acylglycerol-3P-6,9,12,15-octa + CoA in the cytosol. MAR00523 (EC 2.3.1.15), encoded by GPAM or GPAT3 or GPAT4 or GPAT2. PMID 12573444, 17170135, 17389595. Closed in the default model.
- (8Z,11Z,14Z,17Z)-eicosatetraenoyl-CoA + sn-glycerol-3-phosphate => 1-acylglycerol-3P-8,11,14,17-eico + CoA in the cytosol. MAR00524 (EC 2.3.1.15), encoded by GPAM or GPAT3 or GPAT4 or GPAT2. PMID 12573444, 17170135, 17389595. Closed in the default model.
- (5Z,8Z,11Z,14Z,17Z)-eicosapentaenoyl-CoA + sn-glycerol-3-phosphate => 1-acylglycerol-3P-5,8,11,14,17-eico + CoA in the cytosol. MAR00525 (EC 2.3.1.15), encoded by GPAM or GPAT3 or GPAT4 or GPAT2. PMID 12573444, 17170135, 17389595. Closed in the default model.
- (7Z,10Z,13Z,16Z,19Z)-docosapentaenoyl-CoA + sn-glycerol-3-phosphate => 1-acylglycerol-3P-7,10,13,16,19-docosa + CoA in the cytosol. MAR00526 (EC 2.3.1.15), encoded by GPAM or GPAT3 or GPAT4 or GPAT2. PMID 12573444, 17170135, 17389595. Closed in the default model.
- (9Z,12Z,15Z,18Z,21Z)-tetracosapentaenoyl-CoA + sn-glycerol-3-phosphate => 1-acylglycerol-3P-9,12,15,18,21-tetra + CoA in the cytosol. MAR00527 (EC 2.3.1.15), encoded by GPAM or GPAT3 or GPAT4 or GPAT2. PMID 12573444, 17170135, 17389595. Closed in the default model.
- (6Z,9Z,12Z,15Z,18Z,21Z)-tetracosahexaenoyl-CoA + sn-glycerol-3-phosphate => 1-acylglycerol-3P-6,9,12,15,18,21-tetra + CoA in the cytosol. MAR00528 (EC 2.3.1.15), encoded by GPAM or GPAT3 or GPAT4 or GPAT2. PMID 12573444, 17170135, 17389595. Closed in the default model.
- (4Z,7Z,10Z,13Z,16Z,19Z)-docosahexaenoyl-CoA + sn-glycerol-3-phosphate => 1-acylglycerol-3P-4,7,10,13,16,19-doco + CoA in the cytosol. MAR00529 (EC 2.3.1.15), encoded by GPAM or GPAT3 or GPAT4 or GPAT2. PMID 12573444, 17170135, 17389595. Closed in the default model.
- (11Z,14Z,17Z)-eicosatrienoyl-CoA + sn-glycerol-3-phosphate => 1-acylglycerol-3P-11,14,17-eico + CoA in the cytosol. MAR00530 (EC 2.3.1.15), encoded by GPAM or GPAT3 or GPAT4 or GPAT2. PMID 12573444, 17170135, 17389595. Closed in the default model.
- 13,16,19-docosatrienoyl-CoA + sn-glycerol-3-phosphate => 1-acylglycerol-3P-13,16,19-doco + CoA in the cytosol. MAR00531 (EC 2.3.1.15), encoded by GPAM or GPAT3 or GPAT4 or GPAT2. PMID 12573444, 17170135, 17389595. Closed in the default model.
- 10,13,16,19-docosatetraenoyl-CoA + sn-glycerol-3-phosphate => 1-acylglycerol-3P-10,13,16,19-doco + CoA in the cytosol. MAR00532 (EC 2.3.1.15), encoded by GPAM or GPAT3 or GPAT4 or GPAT2. PMID 12573444, 17170135, 17389595. Closed in the default model.
- 12,15,18,21-tetracosatetraenoyl-CoA + sn-glycerol-3-phosphate => 1-acylglycerol-3P-12,15,18,21-tetra + CoA in the cytosol. MAR00533 (EC 2.3.1.15), encoded by GPAM or GPAT3 or GPAT4 or GPAT2. PMID 12573444, 17170135, 17389595. Closed in the default model.
- linoleoyl-CoA + sn-glycerol-3-phosphate => 1-acylglycerol-3P-lin + CoA in the cytosol. MAR00534 (EC 2.3.1.15), encoded by GPAM or GPAT3 or GPAT4 or GPAT2. PMID 12573444, 17170135, 17389595. Closed in the default model.
- gamma-linolenoyl-CoA + sn-glycerol-3-phosphate => 1-acylglycerol-3P-gamma-lin + CoA in the cytosol. MAR00535 (EC 2.3.1.15), encoded by GPAM or GPAT3 or GPAT4 or GPAT2. PMID 12573444, 17170135, 17389595. Closed in the default model.
- dihomo-gamma-linolenoyl-CoA + sn-glycerol-3-phosphate => 1-acylglycerol-3P-dihomo-gamma + CoA in the cytosol. MAR00536 (EC 2.3.1.15), encoded by GPAM or GPAT3 or GPAT4 or GPAT2. PMID 12573444, 17170135, 17389595. Closed in the default model.
- arachidonyl-CoA + sn-glycerol-3-phosphate => 1-acylglycerol-3P-arach + CoA in the cytosol. MAR00537 (EC 2.3.1.15), encoded by GPAM or GPAT3 or GPAT4 or GPAT2. PMID 12573444, 17170135, 17389595. Closed in the default model.
- (7Z,10Z,13Z,16Z)-docosatetraenoyl-CoA + sn-glycerol-3-phosphate => 1-acylglycerol-3P-7,10,13,16-docosa + CoA in the cytosol. MAR00538 (EC 2.3.1.15), encoded by GPAM or GPAT3 or GPAT4 or GPAT2. PMID 12573444, 17170135, 17389595. Closed in the default model.
- (9Z,12Z,15Z,18Z)-tetracosatetraenoyl-CoA + sn-glycerol-3-phosphate => 1-acylglycerol-3P-9,12,15,18-tetraco + CoA in the cytosol. MAR00539 (EC 2.3.1.15), encoded by GPAM or GPAT3 or GPAT4 or GPAT2. PMID 12573444, 17170135, 17389595. Closed in the default model.
- (6Z,9Z,12Z,15Z,18Z)-tetracosapentaenoyl-CoA + sn-glycerol-3-phosphate => 1-acylglycerol-3P-6,9,12,15,18-tetraco + CoA in the cytosol. MAR00540 (EC 2.3.1.15), encoded by GPAM or GPAT3 or GPAT4 or GPAT2. PMID 12573444, 17170135, 17389595. Closed in the default model.
- (4Z,7Z,10Z,13Z,16Z)-docosapentaenoyl-CoA + sn-glycerol-3-phosphate => 1-acylglycerol-3P-4,7,10,13,16-docosa + CoA in the cytosol. MAR00541 (EC 2.3.1.15), encoded by GPAM or GPAT3 or GPAT4 or GPAT2. PMID 12573444, 17170135, 17389595. Closed in the default model.
- (11Z,14Z)-eicosadienoyl-CoA + sn-glycerol-3-phosphate => 1-acylglycerol-3P-11,14-eicosa + CoA in the cytosol. MAR00542 (EC 2.3.1.15), encoded by GPAM or GPAT3 or GPAT4 or GPAT2. PMID 12573444, 17170135, 17389595. Closed in the default model.
- (13Z,16Z)-docosadienoyl-CoA + sn-glycerol-3-phosphate => 1-acylglycerol-3P-13,16-docosa + CoA in the cytosol. MAR00543 (EC 2.3.1.15), encoded by GPAM or GPAT3 or GPAT4 or GPAT2. PMID 12573444, 17170135, 17389595. Closed in the default model.
- 10,13,16-docosatrienoyl-CoA + sn-glycerol-3-phosphate => 1-acylglycerol-3P-10,13,16-docosa + CoA in the cytosol. MAR00544 (EC 2.3.1.15), encoded by GPAM or GPAT3 or GPAT4 or GPAT2. PMID 12573444, 17170135, 17389595. Closed in the default model.
- 1-acylglycerol-LD-TG1 pool + ATP => ADP + H+ + 1-acylglycerol-3P pool in the cytosol. MAR00673 (EC 2.7.1.94), encoded by AGK. KEGG R02757; MetaNetX MNXR107708. Closed in the default model.
- 1-acylglycerol-3P pool + acyl-CoA pool => CoA + phosphatidate-LD-TAG pool in the cytosol. MAR00588 (EC 2.3.1.51), encoded by ABHD5 or AGPAT4 or MBOAT2 or AGPAT5 or AGPAT3 or AGPAT2 or MBOAT1 or LCLAT1 or AGPAT1. PMID 16620771. KEGG R02241.
- H2O + phosphatidate-LD-TAG pool => 1,2-diacylglycerol-LD-TAG pool + Pi in the cytosol. MAR00596 (EC 3.1.3.4), encoded by PLPP1 or LPIN2 or PLPPR2 or PLPPR4 or PLPPR3 or LPIN3 or LPIN1 or PLPP2 or PLPP5 or PLPP3 or PLPP4. PMID 15258914, 8403799. KEGG R02239.
- 1-acylglycerol-LD-PC pool + ATP => ADP + H+ + 1-acylglycerol-3P pool in the cytosol. MAR00674 (EC 2.7.1.94), encoded by AGK. KEGG R02757. Closed in the default model.
- 1-acylglycerol-LD-PE pool + ATP => ADP + H+ + 1-acylglycerol-3P pool in the cytosol. MAR00675 (EC 2.7.1.94), encoded by AGK. KEGG R02757. Closed in the default model.
- 1-acylglycerol-LD-PS pool + ATP => ADP + H+ + 1-acylglycerol-3P pool in the cytosol. MAR00676 (EC 2.7.1.94), encoded by AGK. KEGG R02757. Closed in the default model.
- 1-acylglycerol-LD-PI pool + ATP => ADP + H+ + 1-acylglycerol-3P pool in the cytosol. MAR00677 (EC 2.7.1.94), encoded by AGK. KEGG R02757. Closed in the default model.
- 1-acylglycerol-LD-SM pool + ATP => ADP + H+ + 1-acylglycerol-3P pool in the cytosol. MAR00678 (EC 2.7.1.94), encoded by AGK. KEGG R02757. Closed in the default model.
- ethanolamine-phosphate + H2O => acetaldehyde + H+ + NH3 + Pi in the cytosol. MAR04296 (EC 4.2.3.2), encoded by ETNPPL. PMID 5498429. Rhea 17890, 17889; KEGG R00748; MetaNetX MNXR105311. Closed in the default model.
- DHAP + H2O => glycerone + Pi in the extracellular. MAR04390 (EC 3.1.3.1), encoded by ALPL or ALPP or ALPG or ALPI. PMID 1730777, 3042787. KEGG R01010; MetaNetX MNXR95764. Closed in the default model.
- H2O + PC-LD pool => 2-lysolecithin pool + H+ + fatty acid pool in the lysosome. MAR05254 (EC 3.1.1.4), encoded by PLA2G10 or PLA2G3 or PLA2G4C or PLA2G4A or PLA2G2D or PLA2G12A or PLA2G5 or PLA2G12B or PLA2G2F or PLA2G4D or PLB1 or PLA2G4F or JMJD7-PLA2G4B or PLA2G1B or PLAAT3 or PLA2G6 or PLA2G2C or PLA2G4E or PLA2G2A or PLA2G2E or PLA2G4B. PMID 11275266, 14744027, 7356635. KEGG R01315. Closed in the default model.